One subsystem of iANEO_SB607 (Midnighter/FROG), a genome-scale metabolic model of an organism or community that the file does not name: 15 reactions and 18 genes.
The model file names no subsystems; reactions are grouped by the subsystem or pathway that their identifiers have in BiGG, VMH, KEGG or MetaCyc, so a group may be only a fragment of its pathway.

reaction | equation | compartment | EC | gene rule | PMID
Succinyl-CoA:L-homoserine O-succinyltransferase | Succinyl-CoA + L-Homoserine => CoA + O-Succinyl-L-homoserine | cytosol | 2.3.1.46 | CLNEO_11930 | -
O4-succinyl-L-homoserine:hydrogen sulfide S-(3-amino-3-carboxypropyl)transferase | H2S + O-Succinyl-L-homoserine => Succinate + Homocysteine + H+ | cytosol | 2.5.1.-, 2.5.1.48 | CLNEO_11940 | -
O-acetyl-L-homoserine:hydrogen sulfide S-(3-amino-3-carboxypropyl)transferase | H2S + O-Acetyl-L-homoserine <=> Acetate + Homocysteine + H+ | cytosol | 2.5.1.49, 4.2.99.10 | CLNEO_11940 | -
5-Methyltetrahydrofolate:L-homocysteine S-methyltransferase | Homocysteine + 5-Methyltetrahydrofolate <=> L-Methionine + Tetrahydrofolate | cytosol | 2.1.1.13 | - | -
ATP:L-methionine S-adenosyltransferase | H2O + ATP + L-Methionine => Phosphate + PPi + S-Adenosyl-L-methionine | cytosol | 2.5.1.6 | CLNEO_25430 | -
S-adenosyl-L-methionine carboxy-lyase [(5-deoxy-5-adenosyl)(3-aminopropyl)methylsulfonium-forming] | S-Adenosyl-L-methionine + H+ => CO2 + S-Adenosylmethioninamine | cytosol | 4.1.1.50 | CLNEO_16360 or CLNEO_16380 | -
S-Adenosylmethioninamine:putrescine 3-aminopropyltransferase | Putrescine + S-Adenosylmethioninamine => H+ + 5-Methylthioadenosine + Spermidine | cytosol | 2.5.1.16 | CLNEO_16380 | -
Methylthioadenosine methylthioribohydrolase | H2O + 5-Methylthioadenosine <=> Adenine + 5-Methylthio-D-ribose | cytosol | 3.2.2.9, 3.2.2.16 | CLNEO_28140 | -
S-Adenosyl-L-homocysteine homocysteinylribohydrolase | H2O + S-Adenosyl-homocysteine <=> Adenine + S-Ribosylhomocysteine | cytosol | 3.2.2.9 | CLNEO_28140 | -
Acetyl-CoA:L-homoserine O-acetyltransferase | Acetyl-CoA + L-Homoserine => CoA + O-Acetyl-L-homoserine | cytosol | 2.3.1.31 | CLNEO_02160 and CLNEO_02170 | -
O-acetyl-L-homoserine acetate-lyase (L-homocysteine forming) | H2S2O3 + O-Acetyl-L-homoserine + trdrd => Acetate + H+ + Sulfite + Homocysteine + trdox | cytosol | - | CLNEO_11940 | -
S-Adenosyl-L-homocysteine hydrolase | H2O + S-Adenosyl-homocysteine => Homocysteine + Adenosine | cytosol | 3.3.1.1 | CLNEO_28140 | -
acetyl-CoA:L-serine O-acetyltransferase | Acetyl-CoA + L-Serine => CoA + O-Acetyl-L-serine | cytosol | 2.3.1.30 | CLNEO_21050 | -
O3-acetyl-L-serine:hydrogen-sulfide 2-amino-2-carboxyethyltransferase | H2S + O-Acetyl-L-serine => Acetate + L-Cysteine + H+ | cytosol | 2.5.1.47, 2.5.1.65 | CLNEO_29690 or CLNEO_25770 | -
L-Cysteine hydrogen-sulfide-lyase (deaminating; pyruvate-forming) | H2O + L-Cysteine => NH3 + Pyruvate + H2S | cytosol | 4.4.1.1, 4.4.1.28, 4.4.1.8, 4.1.99.1 | CLNEO_11540 or CLNEO_04460 or CLNEO_03170 or CLNEO_14440 or CLNEO_02070 or CLNEO_27300 or CLNEO_29670 | -

Genes: CLNEO_29690, CLNEO_25770, CLNEO_11930, CLNEO_11940, CLNEO_02160, CLNEO_02170, CLNEO_16380, CLNEO_25430, CLNEO_11540, CLNEO_04460, CLNEO_03170, CLNEO_14440, CLNEO_02070, CLNEO_27300, CLNEO_29670, CLNEO_28140, CLNEO_16360, CLNEO_21050

Subsystem: Cysteine and methionine metabolism